160491.19 (emmamglass/Bacterial_Pathogens_GENRE_Database): One carbon pool by folate
Organism: Streptococcus pyogenes str. Manfredo
15 reactions and 11 genes.
The model file names no subsystems; reactions are grouped by the subsystem or pathway that their identifiers have in BiGG, VMH, KEGG or MetaCyc, so a group may be only a fragment of its pathway.
The model names genes by KEGG entries, such as acf:AciM339_1462. These are probably homologs, not this organism's own genes.

1. 5-Formyltetrahydrofolate:L-glutamate N-formiminotransferase (rxn02283_c), EC 2.1.2.5
   L-Glutamate + 5-Formyltetrahydrofolate -> N-Formyl-L-glutamate + H+ + Tetrahydrofolate  (cytosol)
   Genes: acf:AciM339_1462 or spf:SpyM51730

2. Formate--Tetrahydrofolate Ligase (rxn31923_c), EC 6.3.4.3
   Formate + ATP + Tetrahydrofolate <-> ADP + Phosphate + 10-Formyltetrahydrofolate  (cytosol)
   Genes: spy:SPy_1213 or spf:SpyM51732

3. Methenyltetrahydrofolate Cyclohydrolase (rxn35246_c), EC 3.5.4.9
   10-Formyltetrahydrofolate + H+ <-> 5-10-Methenyltetrahydrofolate + H2O  (cytosol)
   Genes: spg:SpyM3_1157

4. Methylenetetrahydrofolate Dehydrogenase (Nadp+) (rxn32777_c), EC 1.5.1.5
   NADPH + 5-10-Methenyltetrahydrofolate <-> NADP + 5-10-Methylenetetrahydrofolate  (cytosol)
   Genes: spg:SpyM3_1157

5. 5-methyltetrahydrofolate:ferredoxin oxidoreductase (rxn14396_c), EC 1.5.7.1
   2 Reducedferredoxin + 2 H+ + 5-10-Methylenetetrahydrofolate <-> 2 Oxidizedferredoxin + 5-Methyltetrahydrofolate  (cytosol)

6. 5-Formiminotetrahydrofolate ammonia-lyase (cyclizing) (rxn01654_c), EC 4.3.1.4
   5-Formiminotetrahydrofolate + 2 H+ <-> NH3 + 5-10-Methenyltetrahydrofolate  (cytosol)
   Genes: acf:AciM339_1462

7. N2-Formyl-N1-(5-phospho-D-ribosyl)glycinamide formyltransferase (rxn35343_c), EC 2.1.2.2
   2 H+ + Tetrahydrofolate + N-Formyl-GAR <-> H2O + 5-10-Methenyltetrahydrofolate + GAR  (cytosol)
   Genes: spm:spyM18_0029

8. 10-Formyltetrahydrofolate:L-methionyl-tRNA N-formyltransferase (rxn30128_c), EC 2.1.2.9
   10-Formyltetrahydrofolate + L-Methionyl-tRNA <-> N-Formylmethionyl-tRNA + H+ + Tetrahydrofolate  (cytosol)
   Genes: eat:EAT1b_2867 or spj:MGAS2096_Spy1359 or esi:Exig_1926

9. 5,6,7,8-Tetrahydrofolate:Nadp+ Oxidoreductase (rxn12649_c), EC 1.5.1.3
   Folate + 2 NADPH + 2 H+ <-> 2 NADP + Tetrahydrofolate  (cytosol)
   Genes: spf:SpyM51119

10. 5,6,7,8-tetrahydrofolate:NADP+ oxidoreductase (rxn30104_c), EC 1.5.1.3
   NADP + Tetrahydrofolate <-> NADPH + H+ + Dihydrofolate  (cytosol)
   Genes: spf:SpyM51119

11. Dihydrofolate:NAD+ oxidoreductase (rxn01601_c), EC 1.5.1.3
   NAD + Dihydrofolate <-> NADH + H+ + Folate  (cytosol)
   Genes: spf:SpyM51119

12. 5,6,7,8-Tetrahydrofolate:NAD+ oxidoreductase (rxn14120_c), EC 1.5.1.3
   2 NAD + Tetrahydrofolate <-> 2 NADH + 2 H+ + Folate  (cytosol)
   Genes: spf:SpyM51119

13. Dihydrofolate:NADP+ oxidoreductase (rxn01602_c), EC 1.5.1.3
   NADP + Dihydrofolate <-> NADPH + H+ + Folate  (cytosol)
   Genes: spf:SpyM51119

14. 5,6,7,8-Tetrahydrofolate:NAD+ oxidoreductase (rxn32434_c), EC 1.5.1.3
   NADH + H+ + Dihydrofolate <-> NAD + Tetrahydrofolate  (cytosol)
   Genes: spf:SpyM51119

15. 5-Formyltetrahydrofolate Cyclo-Ligase (rxn32228_c), EC 6.3.3.2
   ATP + 5-Formyltetrahydrofolate -> ADP + Phosphate + 5-10-Methenyltetrahydrofolate  (cytosol)
   Genes: rum:CK1_06990

Genes: spg:SpyM3_1157, spy:SPy_1213, spf:SpyM51732, spf:SpyM51119, acf:AciM339_1462, spf:SpyM51730, eat:EAT1b_2867, spj:MGAS2096_Spy1359, esi:Exig_1926, rum:CK1_06990, spm:spyM18_0029